One subsystem of Carnobacterium_maltaromaticum_S42_bc37__testmultiplegenomes.RAST.fbamodel (TheMEMOLab/SalmonMicrobialGenomeAtlas_SMGA), a genome-scale metabolic model of Carnobacterium maltaromaticum: 4 reactions and 13 genes.
The model file names no subsystems; reactions are grouped by the subsystem or pathway that their identifiers have in BiGG, VMH, KEGG or MetaCyc, so a group may be only a fragment of its pathway.

- D-fructose-1-phosphate ⇌ Glycerone-phosphate + D-Glyceraldehyde in the cytosol_0. D-Fructose 1-phosphate D-glyceraldehyde-3-phosphate-lyase (EC 4.1.2.13), encoded by Carnobacterium_maltaromaticum_S42_bc37__testmultiplegenomes.RAST.CDS.214.
- L-Sorbose + Protein N-pros-phosphohistidine ⇌ L-Sorbose 1P + Protein histidine in the cytosol_0. Protein-N(pai)-phosphohistidine:sugar N(pai)-phosphotransferase (EC 2.7.1.69), encoded by Carnobacterium_maltaromaticum_S42_bc37__testmultiplegenomes.RAST.CDS.4238 or Carnobacterium_maltaromaticum_S42_bc37__testmultiplegenomes.RAST.CDS.1186 or Carnobacterium_maltaromaticum_S42_bc37__testmultiplegenomes.RAST.CDS.133 or Carnobacterium_maltaromaticum_S42_bc37__testmultiplegenomes.RAST.CDS.1185 or Carnobacterium_maltaromaticum_S42_bc37__testmultiplegenomes.RAST.CDS.132.
- ATP + D-fructose-1-phosphate → ADP + H+ + D-fructose-1,6-bisphosphate in the cytosol_0. ATP:D-fructose-1-phosphate 6-phosphotransferase (EC 2.7.1.56), encoded by (Carnobacterium_maltaromaticum_S42_bc37__testmultiplegenomes.RAST.CDS.139 or Carnobacterium_maltaromaticum_S42_bc37__testmultiplegenomes.RAST.CDS.2790) and (Carnobacterium_maltaromaticum_S42_bc37__testmultiplegenomes.RAST.CDS.2306 or Carnobacterium_maltaromaticum_S42_bc37__testmultiplegenomes.RAST.CDS.2305 or Carnobacterium_maltaromaticum_S42_bc37__testmultiplegenomes.RAST.CDS.139).
- D-mannose-6-phosphate ⇌ D-Mannose1-phosphate in the cytosol_0. D-Mannose 6-phosphate 1,6-phosphomutase (EC 5.4.2.8), encoded by Carnobacterium_maltaromaticum_S42_bc37__testmultiplegenomes.RAST.CDS.1311 or Carnobacterium_maltaromaticum_S42_bc37__testmultiplegenomes.RAST.CDS.3044 or Carnobacterium_maltaromaticum_S42_bc37__testmultiplegenomes.RAST.CDS.3045.

Subsystem: Fructose and mannose metabolism